One subsystem of SRR9222136.asm1 (Gibbons-Lab/2021_microbiome_course_data), a genome-scale metabolic model of an organism or community that the file does not name: 16 reactions and 9 genes.
The model file names no subsystems; reactions are grouped by the subsystem or pathway that their identifiers have in BiGG, VMH, KEGG or MetaCyc, so a group may be only a fragment of its pathway.

- N-Acetyl-D-mannosamine + H2O + Phosphoenolpyruvate <=> N-Acetylneuraminate + Phosphate in the cytosol. N-Acetylneuraminate pyruvate-lyase (EC 2.5.1.56), no gene assigned.
- 2 Undecaprenyl-diphospho-N-acetylmuramoyl-(N-acetylglucosamine)-L-ala-D-glu-meso-2,6-diaminopimeloyl-D-ala-D-ala [cytosol] => 2 H+ [cytosol] + Two linked disacharide pentapeptide murein units (uncrosslinked, middle of chain) [periplasm] + 2 Undecaprenyl diphosphate [cytosol]. Murein polymerizing transglycosylase, encoded by k141_46_23 or k141_49_19 or k141_73_432 or (k141_46_23 and k141_65_83) or (k141_49_19 and k141_65_83) or (k141_65_83 and k141_73_289) or (k141_65_83 and k141_73_432).
- Two linked disacharide pentapeptide murein units (uncrosslinked, middle of chain) => D-Alanine + Two disacharide linked murein units, pentapeptide crosslinked tetrapeptide (A2pm->D-ala) (middle of chain) in the periplasm. Murein crosslinking transpeptidase 1A:(A2pm->D-ala) (periplasm), encoded by k141_46_23 or k141_49_19 or k141_65_79 or k141_71_38 or k141_73_289 or (k141_46_23 and k141_65_79) or (k141_49_19 and k141_65_79).
- H2O + Two disacharide linked murein units, pentapeptide crosslinked tetrapeptide (A2pm->D-ala) (middle of chain) => D-Alanine + Two disacharide linked murein units, tetrapeptide corsslinked tetrapeptide (A2pm->D-ala) (middle of chain) in the periplasm. Murein D,D-carboxypeptidase (murein5px4p) (periplasm) (EC 3.4.16.4), encoded by k141_59_238.
- H2O + Two disacharide linked murein units, pentapeptide crosslinked tetrapeptide (A2pm->D-ala) (middle of chain) => D-Alanyl-D-alanine + Two disacharide linked murein units, tripeptide crosslinked tetrapeptide (A2pm->D-ala) (middle of chain) in the periplasm. Murein L,D-carboxypeptidase (murein5px4p) (periplasm) (EC 3.4.17.13), encoded by k141_73_357.
- Two linked disacharide pentapeptide murein units (uncrosslinked, middle of chain) => D-Alanyl-D-alanine + Two disacharide linked murein units, pentapeptide corsslinked tripeptide (A2pm->A2pm) (middle of chain) in the periplasm. Murein crosslinking transpeptidase 1B:(A2pm->A2pm) (periplasm), encoded by k141_46_23 or k141_49_19 or k141_71_38 or k141_73_289.
- H2O + Two disacharide linked murein units, pentapeptide corsslinked tripeptide (A2pm->A2pm) (middle of chain) => D-Alanyl-D-alanine + Two disacharide linked murein units, tripeptide crosslinked tripeptide (A2pm->A2pm) (middle of chain) in the periplasm. Murein L,D-carboxypeptidase (murein5px3p) (periplasm) (EC 3.4.17.13), encoded by k141_73_357.
- H2O + Two linked disacharide pentapeptide murein units (uncrosslinked, middle of chain) => D-Alanine + Two linked disacharide pentapeptide and tetrapeptide murein units (uncrosslinked, middle of chain) in the periplasm. Murein D,D-carboxypeptidase (murein5p5p) (periplasm) (EC 3.4.16.4), encoded by k141_59_238.
- H2O + Two linked disacharide pentapeptide and tetrapeptide murein units (uncrosslinked, middle of chain) => D-Alanine + Two linked disacharide tetrapeptide murein units (uncrosslinked, middle of chain) in the periplasm. Murein D,D-carboxypeptidase (murein5p4p) (periplasm) (EC 3.4.16.4), encoded by k141_59_238.
- H2O + Two linked disacharide tetrapeptide murein units (uncrosslinked, middle of chain) => D-Alanine + Two linked disacharide tetrapeptide and tripeptide murein units (uncrosslinked, middle of chain) in the periplasm. Murein L,D-carboxypeptidase (murein4p4p) (periplasm) (EC 3.4.17.13), encoded by k141_73_357.
- H2O + Two linked disacharide tetrapeptide and tripeptide murein units (uncrosslinked, middle of chain) => D-Alanine + Two linked disacharide tripeptide murein units (uncrosslinked, middle of chain) in the periplasm. Murein L,D-carboxypeptidase (murein4p3p) (periplasm) (EC 3.4.17.13), encoded by k141_73_357.
- H2O + Two linked disacharide pentapeptide murein units (uncrosslinked, middle of chain) => D-Alanyl-D-alanine + Two linked disacharide pentapeptide and tripeptide murein units (uncrosslinked, middle of chain) in the periplasm. Murein L,D-carboxypeptidase (murein5p5p) (periplasm) (EC 3.4.17.13), encoded by k141_73_357.
- H2O + Two linked disacharide pentapeptide and tripeptide murein units (uncrosslinked, middle of chain) => D-Alanine + Two linked disacharide tetrapeptide and tripeptide murein units (uncrosslinked, middle of chain) in the periplasm. Murein D,D-carboxypeptidase (murein5p3p) (periplasm) (EC 3.4.16.4), encoded by k141_59_238.
- Two linked disacharide pentapeptide murein units (uncrosslinked, middle of chain) [periplasm] + Undecaprenyl-diphospho-N-acetylmuramoyl-(N-acetylglucosamine)-L-ala-D-glu-meso-2,6-diaminopimeloyl-D-ala-D-ala [cytosol] => H+ [cytosol] + Three linked disacharide pentapeptide murein units (uncrosslinked, middle of chain) [periplasm] + Undecaprenyl diphosphate [cytosol]. Murein polymerizing transglycosylase 2 (three linked units), encoded by k141_46_23 or k141_49_19 or k141_73_289 or k141_73_432 or (k141_46_23 and k141_65_83) or (k141_49_19 and k141_65_83) or (k141_65_83 and k141_73_289) or (k141_65_83 and k141_73_432).
- Three linked disacharide pentapeptide murein units (uncrosslinked, middle of chain) => 2 D-Alanine + Three disacharide linked murein units (pentapeptide crosslinked tetrapeptide (A2pm->D-ala) tetrapeptide corsslinked tetrapeptide (A2pm->D-ala)) (middle of chain) in the periplasm. Murein crosslinking transpeptidase 1A:(A2pm->D-ala) (periplasm), encoded by k141_46_23 or k141_49_19 or k141_65_79 or k141_71_38 or k141_73_289 or (k141_46_23 and k141_65_79) or (k141_49_19 and k141_65_79).
- H2O + Three disacharide linked murein units (pentapeptide crosslinked tetrapeptide (A2pm->D-ala) tetrapeptide corsslinked tetrapeptide (A2pm->D-ala)) (middle of chain) => D-Alanine + Three disacharide linked murein units (tetrapeptide crosslinked tetrapeptide (A2pm->D-ala) & tetrapeptide corsslinked tetrapeptide (A2pm->D-ala)) (middle of chain) in the periplasm. Murein D,D-carboxypeptidase (murein5px4px4p) (periplasm) (EC 3.4.16.4), encoded by k141_59_238.

Subsystem: Murein Biosynthesis